One subsystem of OptFlux repository model recon2, a genome-scale metabolic model of an organism that the file does not name: 573 reactions (part 1 of 3).

reaction | equation | compartment | EC | gene rule | PMID
ribitol transport via passive diffusion | D-ribitol [cytoplasm] -> D-ribitol [extracellular space] | several | - | - | -
superoxide anion transport via diffusion (extracellular) | superoxide [cytoplasm] <-> superoxide [extracellular space] | several | - | - | -
glucose transport via membrane vesicle | D-glucose [endoplasmic reticulum] -> D-glucose [extracellular space] | several | - | - | -
xenobiotic transport | perillyl alcohol [extracellular space] <-> perillyl alcohol [cytoplasm] | several | - | - | -
corticosterone  transport | corticosterone [extracellular space] <-> corticosterone [cytoplasm] | several | - | - | -
xenobiotic transport | limonene [extracellular space] <-> limonene [cytoplasm] | several | - | - | -
Linoleic acid (n-C18:2) transport in via diffusion | linoleate [extracellular space] <-> linoleate [cytoplasm] | several | - | - | -
blood group intracellular transport | IV3-a-Neu5Ac,III4-a-Fuc-Lc4Cer [extracellular space] <-> IV3-a-Neu5Ac,III4-a-Fuc-Lc4Cer [cytoplasm] | several | - | - | -
globoside transport | globoside [cytoplasm] <-> globoside [extracellular space] | several | - | - | -
Pyridoxal transport | Pyridoxal [extracellular space] <-> Pyridoxal [cytoplasm] | several | - | - | -
blood group intracellular transport | III3Fuc-nLc6Cer [extracellular space] <-> III3Fuc-nLc6Cer [cytoplasm] | several | - | - | -
ribose transport in via proton symporter | H+ [extracellular space] + D-ribose [extracellular space] -> H+ [cytoplasm] + D-ribose [cytoplasm] | several | - | - | -
ribose transport via diffusion | D-ribose [extracellular space] <-> D-ribose [cytoplasm] | several | - | - | -
RTOTAL transport | R total [extracellular space] <-> R total [cytoplasm] | several | - | - | -
xenobiotic transport | naphthalene [extracellular space] <-> naphthalene [cytoplasm] | several | - | - | -
phosphatidylethanolamine transport | phosphatidylethanolamine [extracellular space] <-> phosphatidylethanolamine [cytoplasm] | several | - | - | -
lactose transport from Golgi to extracellular (via vesicle) | lactose [Golgi apparatus] -> Lactose [extracellular space] | several | - | - | -
Nicotinic acid uptake | Nicotinate [extracellular space] -> Nicotinate [cytoplasm] | several | - | - | -
retinoic acid transport | all-trans-retinoate [cytoplasm] <-> all-trans-retinoate [extracellular space] | several | - | - | -
Sarcosine transport (extracellular to cytosol) | sarcosine [extracellular space] -> Sarcosine [cytoplasm] | several | - | - | -
24,25-Dihydroxyvitamin D3 transport from cytoplasm | (24R)-24,25-dihydroxycalciol [cytoplasm] -> (24R)-24,25-dihydroxycalciol [extracellular space] | several | - | - | -
xenobiotic transport | Coumarin; 2H-1-Benzopyran-2-one [extracellular space] <-> Coumarin; 2H-1-Benzopyran-2-one [cytoplasm] | several | - | - | -
24,25-Dihydroxyvitamin D2 transport from cytoplasm | 24R,25-Dihyoxyvitamin D2 [cytoplasm] -> 24R,25-Dihyoxyvitamin D2 [extracellular space] | several | - | - | -
Glycoside-Pentoside-Hexuronide (GPH):Cation Symporter TCDB:2.A.28.1.1 | glycocholate [extracellular space] + Sodium [extracellular space] -> Sodium [cytoplasm] + glycocholic acid [cytoplasm] | several | - | - | -
bile acid intracellular transport | glycocholate [extracellular space] <-> glycocholic acid [cytoplasm] | several | - | - | -
Na(+)/bile acid cotransporter Active transport | glycocholate [extracellular space] + Lepidimoide [extracellular space] <-> Lepidimoide [cytoplasm] + glycocholic acid [cytoplasm] | several | - | - | -
Active transport | glycochenodeoxycholic acid [extracellular space] + Lepidimoide [extracellular space] <-> glycochenodeoxycholic acid [cytoplasm] + Lepidimoide [cytoplasm] | several | - | - | -
bile acid intracellular transport | glycochenodeoxycholic acid [extracellular space] <-> glycochenodeoxycholic acid [cytoplasm] | several | - | - | -
Progesterone transport | progesterone [extracellular space] <-> progesterone [cytoplasm] | several | - | - | -
ATP Exporter (ATP-E) TCDB:9.A.6.1.1 | H+ [cytoplasm] + ATP(4-) [cytoplasm] <-> ATP(4-) [extracellular space] | several | - | - | -
Phosphopantetheine Adenylyltransferase, Extracellular | Pantetheine 4'-phosphate + ATP(4-) <-> Diphosphate + Dephospho-CoA | extracellular space | 2.7.7.3 | - | -
xenobiotic transport | 6 alpha hydroxy taxol/ 6 alpha hydroxy paclitaxel [extracellular space] <-> 6 alpha hydroxy taxol/ 6 alpha hydroxy paclitaxel [cytoplasm] | several | - | - | -
sph1p transport | (2S,3R)-2-azaniumyl-3-hydroxyoctadecyl phosphate [cytoplasm] <-> (2S,3R)-2-azaniumyl-3-hydroxyoctadecyl phosphate [extracellular space] | several | - | - | -
absorption for spermine across the basolateral side | spermine(4+) [extracellular space] <-> spermine(4+) [cytoplasm] | several | - | - | -
3-amino-isobutyrate transport | (S)-3-aminoisobutyric acid [cytoplasm] -> (S)-3-aminoisobutyric acid [extracellular space] | several | - | - | -
25 trihydroxy cholesterol transport | 7alpha,25-dihydroxycholesterol [cytoplasm] <-> 7alpha,25-dihydroxycholesterol [extracellular space] | several | - | - | -
leukotriene E4 transport | leukotriene E4(1-) [extracellular space] <-> leukotriene E4(1-) [cytoplasm] | several | - | - | -
Resistance-Nodulation-Cell Division (RND) TCDB:2.A.60.1.5 | leukotriene E4(1-) [extracellular space] + Bicarbonate [cytoplasm] + glutathionyl-leuc4 [cytoplasm] <-> Bicarbonate [extracellular space] + leukotriene E4(1-) [cytoplasm] + glutathionyl-leuc4 [extracellular space] | several | - | - | -
Resistance-Nodulation-Cell Division (RND) TCDB:2.A.60.1.14 | Bicarbonate [cytoplasm] + tauroursodeoxycholate [extracellular space] + glutathionyl-leuc4 [cytoplasm] <-> Bicarbonate [extracellular space] + tauroursodeoxycholate [cytoplasm] + glutathionyl-leuc4 [extracellular space] | several | - | - | -
Resistance-Nodulation-Cell Division (RND) TCDB:2.A.60.1.14 | Bicarbonate [cytoplasm] + glutathionyl-leuc4 [cytoplasm] + ursodeoxycholate [extracellular space] <-> Bicarbonate [extracellular space] + glutathionyl-leuc4 [extracellular space] + ursodeoxycholate [cytoplasm] | several | - | - | -
Resistance-Nodulation-Cell Division (RND) TCDB:2.A.60.1.14 | S-glutathionyl-ethacrynic-acid [cytoplasm] + Bicarbonate [cytoplasm] + ursodeoxycholate [extracellular space] <-> S-glutathionyl-ethacrynic-acid [extracellular space] + Bicarbonate [extracellular space] + ursodeoxycholate [cytoplasm] | several | - | - | -
Resistance-Nodulation-Cell Division (RND) TCDB:2.A.60.1.14 | Bicarbonate [cytoplasm] + S-glutathionyl-2-4-dinitrobenzene [cytoplasm] + ursodeoxycholate [extracellular space] <-> Bicarbonate [extracellular space] + S-glutathionyl-2-4-dinitrobenzene [extracellular space] + ursodeoxycholate [cytoplasm] | several | - | - | -
Resistance-Nodulation-Cell Division (RND) TCDB:2.A.60.1.14 | Bicarbonate [cytoplasm] + S-glutathionyl-2-4-dinitrobenzene [cytoplasm] + glycolithocholate [extracellular space] <-> Bicarbonate [extracellular space] + S-glutathionyl-2-4-dinitrobenzene [extracellular space] + glycolithocholate [cytoplasm] | several | - | - | -
Resistance-Nodulation-Cell Division (RND) TCDB:2.A.60.1.14 | S-glutathionyl-ethacrynic-acid [cytoplasm] + Bicarbonate [cytoplasm] + glycolithocholate [extracellular space] <-> S-glutathionyl-ethacrynic-acid [extracellular space] + Bicarbonate [extracellular space] + glycolithocholate [cytoplasm] | several | - | - | -
Resistance-Nodulation-Cell Division (RND) TCDB:2.A.60.1.14 | Bicarbonate [cytoplasm] + glutathionyl-leuc4 [cytoplasm] + glycolithocholate [extracellular space] <-> Bicarbonate [extracellular space] + glutathionyl-leuc4 [extracellular space] + glycolithocholate [cytoplasm] | several | - | - | -
Resistance-Nodulation-Cell Division (RND) TCDB:2.A.60.1.14 | lithocholate [extracellular space] + Bicarbonate [cytoplasm] + glutathionyl-leuc4 [cytoplasm] <-> Bicarbonate [extracellular space] + glutathionyl-leuc4 [extracellular space] + lithocholate [cytoplasm] | several | - | - | -
Resistance-Nodulation-Cell Division (RND) TCDB:2.A.60.1.14 | lithocholate [extracellular space] + Bicarbonate [cytoplasm] + S-glutathionyl-2-4-dinitrobenzene [cytoplasm] <-> Bicarbonate [extracellular space] + S-glutathionyl-2-4-dinitrobenzene [extracellular space] + lithocholate [cytoplasm] | several | - | - | -
Resistance-Nodulation-Cell Division (RND) TCDB:2.A.60.1.14 | S-glutathionyl-ethacrynic-acid [cytoplasm] + lithocholate [extracellular space] + Bicarbonate [cytoplasm] <-> S-glutathionyl-ethacrynic-acid [extracellular space] + Bicarbonate [extracellular space] + lithocholate [cytoplasm] | several | - | - | -
Resistance-Nodulation-Cell Division (RND) TCDB:2.A.60.1.14 | S-glutathionyl-ethacrynic-acid [cytoplasm] + Bicarbonate [cytoplasm] + taurolithocholate [extracellular space] <-> S-glutathionyl-ethacrynic-acid [extracellular space] + Bicarbonate [extracellular space] + taurolithocholate [cytoplasm] | several | - | - | -
Resistance-Nodulation-Cell Division (RND) TCDB:2.A.60.1.14 | Bicarbonate [cytoplasm] + taurolithocholate [extracellular space] + S-glutathionyl-2-4-dinitrobenzene [cytoplasm] <-> Bicarbonate [extracellular space] + S-glutathionyl-2-4-dinitrobenzene [extracellular space] + taurolithocholate [cytoplasm] | several | - | - | -
Resistance-Nodulation-Cell Division (RND) TCDB:2.A.60.1.14 | Bicarbonate [cytoplasm] + taurolithocholate [extracellular space] + glutathionyl-leuc4 [cytoplasm] <-> Bicarbonate [extracellular space] + glutathionyl-leuc4 [extracellular space] + taurolithocholate [cytoplasm] | several | - | - | -
Resistance-Nodulation-Cell Division (RND) TCDB:2.A.60.1.5 | prostaglandin I2(1-) [extracellular space] + Bicarbonate [cytoplasm] + glutathionyl-leuc4 [cytoplasm] <-> Bicarbonate [extracellular space] + prostaglandin I2(1-) [cytoplasm] + glutathionyl-leuc4 [extracellular space] | several | - | - | -
Resistance-Nodulation-Cell Division (RND) TCDB:2.A.60.1.5 | Bicarbonate [cytoplasm] + prostaglandin H2(1-) [extracellular space] + glutathionyl-leuc4 [cytoplasm] <-> Bicarbonate [extracellular space] + glutathionyl-leuc4 [extracellular space] + prostaglandin H2(1-) [cytoplasm] | several | - | - | -
Resistance-Nodulation-Cell Division (RND) TCDB:2.A.60.1.5 | Bicarbonate [cytoplasm] + glutathionyl-leuc4 [cytoplasm] + 20-hydroxy-arachidonate [extracellular space] <-> Bicarbonate [extracellular space] + glutathionyl-leuc4 [extracellular space] + 20-hydroxy-arachidonate [cytoplasm] | several | - | - | -
Resistance-Nodulation-Cell Division (RND) TCDB:2.A.60.1.2 | Reduced glutathione [cytoplasm] + Bicarbonate [cytoplasm] + 20-hydroxy-arachidonate [extracellular space] <-> Bicarbonate [extracellular space] + glutathionate(1-) [extracellular space] + 20-hydroxy-arachidonate [cytoplasm] | several | - | - | -
Organic anion transporter 5 Utilized transport | 20-hydroxy-arachidonate [extracellular space] <-> 20-hydroxy-arachidonate [cytoplasm] | several | - | - | -
Resistance-Nodulation-Cell Division (RND) TCDB:2.A.60.1.5 | Bicarbonate [cytoplasm] + S-glutathionyl-2-4-dinitrobenzene [cytoplasm] + 20-hydroxy-arachidonate [extracellular space] <-> Bicarbonate [extracellular space] + S-glutathionyl-2-4-dinitrobenzene [extracellular space] + 20-hydroxy-arachidonate [cytoplasm] | several | - | - | -
Resistance-Nodulation-Cell Division (RND) TCDB:2.A.60.1.5 | S-glutathionyl-ethacrynic-acid [cytoplasm] + Bicarbonate [cytoplasm] + 20-hydroxy-arachidonate [extracellular space] <-> S-glutathionyl-ethacrynic-acid [extracellular space] + Bicarbonate [extracellular space] + 20-hydroxy-arachidonate [cytoplasm] | several | - | - | -
Resistance-Nodulation-Cell Division (RND) TCDB:2.A.60.1.14 | S-glutathionyl-ethacrynic-acid [cytoplasm] + Bicarbonate [cytoplasm] + taurochenodeoxycholic acid [extracellular space] <-> S-glutathionyl-ethacrynic-acid [extracellular space] + Bicarbonate [extracellular space] + taurochenodeoxycholic acid [cytoplasm] | several | - | - | -
Resistance-Nodulation-Cell Division (RND) TCDB:2.A.60.1.5 | prostaglandin I2(1-) [extracellular space] + S-glutathionyl-ethacrynic-acid [cytoplasm] + Bicarbonate [cytoplasm] <-> S-glutathionyl-ethacrynic-acid [extracellular space] + Bicarbonate [extracellular space] + prostaglandin I2(1-) [cytoplasm] | several | - | - | -
Resistance-Nodulation-Cell Division (RND) TCDB:2.A.60.1.5 | S-glutathionyl-ethacrynic-acid [cytoplasm] + Bicarbonate [cytoplasm] + prostaglandin H2(1-) [extracellular space] <-> S-glutathionyl-ethacrynic-acid [extracellular space] + Bicarbonate [extracellular space] + prostaglandin H2(1-) [cytoplasm] | several | - | - | -
Resistance-Nodulation-Cell Division (RND) TCDB:2.A.60.1.5 | prostaglandin-g2 [extracellular space] + S-glutathionyl-ethacrynic-acid [cytoplasm] + Bicarbonate [cytoplasm] <-> S-glutathionyl-ethacrynic-acid [extracellular space] + Bicarbonate [extracellular space] + prostaglandin-g2 [cytoplasm] | several | - | - | -
Resistance-Nodulation-Cell Division (RND) TCDB:2.A.60.1.5 | S-glutathionyl-ethacrynic-acid [cytoplasm] + Bicarbonate [cytoplasm] + bis(beta-glucosyluronate)bilirubin [extracellular space] <-> S-glutathionyl-ethacrynic-acid [extracellular space] + bis(beta-glucosyluronate)bilirubin [cytoplasm] + Bicarbonate [extracellular space] | several | - | - | -
Resistance-Nodulation-Cell Division (RND) TCDB:2.A.60.1.5 | S-glutathionyl-ethacrynic-acid [cytoplasm] + Bicarbonate [cytoplasm] + leukotriene D4(1-) [extracellular space] <-> S-glutathionyl-ethacrynic-acid [extracellular space] + Bicarbonate [extracellular space] + leukotriene D4(1-) [cytoplasm] | several | - | - | -
Resistance-Nodulation-Cell Division (RND) TCDB:2.A.60.1.5 | S-glutathionyl-ethacrynic-acid [cytoplasm] + Bicarbonate [cytoplasm] + 3beta-hydroxyandrost-5-en-17-one 3-sulfate(1-) [extracellular space] <-> S-glutathionyl-ethacrynic-acid [extracellular space] + Bicarbonate [extracellular space] + 3beta-hydroxyandrost-5-en-17-one 3-sulfate(1-) [cytoplasm] | several | - | - | -
Resistance-Nodulation-Cell Division (RND) TCDB:2.A.60.1.5 | estrone 3-sulfate(1-) [extracellular space] + S-glutathionyl-ethacrynic-acid [cytoplasm] + Bicarbonate [cytoplasm] <-> S-glutathionyl-ethacrynic-acid [extracellular space] + Bicarbonate [extracellular space] + estrone 3-sulfate(1-) [cytoplasm] | several | - | - | -
Resistance-Nodulation-Cell Division (RND) TCDB:2.A.60.1.5 | S-glutathionyl-ethacrynic-acid [cytoplasm] + Bicarbonate [cytoplasm] + leukotriene C4(2-) [extracellular space] <-> S-glutathionyl-ethacrynic-acid [extracellular space] + Bicarbonate [extracellular space] + leukotriene C4(2-) [cytoplasm] | several | - | - | -
Resistance-Nodulation-Cell Division (RND) TCDB:2.A.60.1.5 | S-glutathionyl-ethacrynic-acid [cytoplasm] + Bicarbonate [cytoplasm] + arachidonate [extracellular space] <-> S-glutathionyl-ethacrynic-acid [extracellular space] + Bicarbonate [extracellular space] + arachidonate [cytoplasm] | several | - | - | -
Resistance-Nodulation-Cell Division (RND) TCDB:2.A.60.1.5 | S-glutathionyl-ethacrynic-acid [cytoplasm] + Bicarbonate [cytoplasm] + prostaglandin-a2 [extracellular space] <-> S-glutathionyl-ethacrynic-acid [extracellular space] + Bicarbonate [extracellular space] + prostaglandin-a2 [cytoplasm] | several | - | - | -
Resistance-Nodulation-Cell Division (RND) TCDB:2.A.60.1.5 | prostaglandin-b1 [extracellular space] + S-glutathionyl-ethacrynic-acid [cytoplasm] + Bicarbonate [cytoplasm] <-> S-glutathionyl-ethacrynic-acid [extracellular space] + Bicarbonate [extracellular space] + prostaglandin-b1 [cytoplasm] | several | - | - | -
Resistance-Nodulation-Cell Division (RND) TCDB:2.A.60.1.5 | S-glutathionyl-ethacrynic-acid [cytoplasm] + Bicarbonate [cytoplasm] + prostaglandin-b2 [extracellular space] <-> S-glutathionyl-ethacrynic-acid [extracellular space] + Bicarbonate [extracellular space] + prostaglandin-b2 [cytoplasm] | several | - | - | -
Resistance-Nodulation-Cell Division (RND) TCDB:2.A.60.1.5 | S-glutathionyl-ethacrynic-acid [cytoplasm] + Bicarbonate [cytoplasm] + prostaglandin C1(1-) [extracellular space] <-> S-glutathionyl-ethacrynic-acid [extracellular space] + Bicarbonate [extracellular space] + prostaglandin C1(1-) [cytoplasm] | several | - | - | -
Resistance-Nodulation-Cell Division (RND) TCDB:2.A.60.1.5 | S-glutathionyl-ethacrynic-acid [cytoplasm] + Bicarbonate [cytoplasm] + prostaglandin-c2 [extracellular space] <-> S-glutathionyl-ethacrynic-acid [extracellular space] + Bicarbonate [extracellular space] + prostaglandin-c2 [cytoplasm] | several | - | - | -
Resistance-Nodulation-Cell Division (RND) TCDB:2.A.60.1.5 | prostaglandin-d1 [extracellular space] + S-glutathionyl-ethacrynic-acid [cytoplasm] + Bicarbonate [cytoplasm] <-> S-glutathionyl-ethacrynic-acid [extracellular space] + Bicarbonate [extracellular space] + prostaglandin-d1 [cytoplasm] | several | - | - | -
Resistance-Nodulation-Cell Division (RND) TCDB:2.A.60.1.5 | S-glutathionyl-ethacrynic-acid [cytoplasm] + Bicarbonate [cytoplasm] + prostaglandin D2(1-) [extracellular space] <-> S-glutathionyl-ethacrynic-acid [extracellular space] + Bicarbonate [extracellular space] + prostaglandin D2(1-) [cytoplasm] | several | - | - | -
Resistance-Nodulation-Cell Division (RND) TCDB:2.A.60.1.5 | S-glutathionyl-ethacrynic-acid [cytoplasm] + Bicarbonate [cytoplasm] + leukotriene A4(1-) [extracellular space] <-> S-glutathionyl-ethacrynic-acid [extracellular space] + Bicarbonate [extracellular space] + leukotriene A4(1-) [cytoplasm] | several | - | - | -
Resistance-Nodulation-Cell Division (RND) TCDB:2.A.60.1.5 | S-glutathionyl-ethacrynic-acid [cytoplasm] + Bicarbonate [cytoplasm] + thromboxane-b2 [extracellular space] <-> S-glutathionyl-ethacrynic-acid [extracellular space] + Bicarbonate [extracellular space] + thromboxane-b2 [cytoplasm] | several | - | - | -
Organic anion transporter 5 Utilized transport | thromboxane-b2 [extracellular space] <-> thromboxane-b2 [cytoplasm] | several | - | - | -
Resistance-Nodulation-Cell Division (RND) TCDB:2.A.60.1.5 | Bicarbonate [cytoplasm] + thromboxane-b2 [extracellular space] + glutathionyl-leuc4 [cytoplasm] <-> Bicarbonate [extracellular space] + glutathionyl-leuc4 [extracellular space] + thromboxane-b2 [cytoplasm] | several | - | - | -
Resistance-Nodulation-Cell Division (RND) TCDB:2.A.60.1.5 | Bicarbonate [cytoplasm] + S-glutathionyl-2-4-dinitrobenzene [cytoplasm] + thromboxane-b2 [extracellular space] <-> Bicarbonate [extracellular space] + S-glutathionyl-2-4-dinitrobenzene [extracellular space] + thromboxane-b2 [cytoplasm] | several | - | - | -
Resistance-Nodulation-Cell Division (RND) TCDB:2.A.60.1.5 | prostaglandin I2(1-) [extracellular space] + Bicarbonate [cytoplasm] + S-glutathionyl-2-4-dinitrobenzene [cytoplasm] <-> Bicarbonate [extracellular space] + prostaglandin I2(1-) [cytoplasm] + S-glutathionyl-2-4-dinitrobenzene [extracellular space] | several | - | - | -
Resistance-Nodulation-Cell Division (RND) TCDB:2.A.60.1.5 | Bicarbonate [cytoplasm] + S-glutathionyl-2-4-dinitrobenzene [cytoplasm] + prostaglandin H2(1-) [extracellular space] <-> Bicarbonate [extracellular space] + S-glutathionyl-2-4-dinitrobenzene [extracellular space] + prostaglandin H2(1-) [cytoplasm] | several | - | - | -
Resistance-Nodulation-Cell Division (RND) TCDB:2.A.60.1.5 | prostaglandin-g2 [extracellular space] + Bicarbonate [cytoplasm] + S-glutathionyl-2-4-dinitrobenzene [cytoplasm] <-> Bicarbonate [extracellular space] + prostaglandin-g2 [cytoplasm] + S-glutathionyl-2-4-dinitrobenzene [extracellular space] | several | - | - | -
Resistance-Nodulation-Cell Division (RND) TCDB:2.A.60.1.5 | Bicarbonate [cytoplasm] + leukotriene D4(1-) [extracellular space] + S-glutathionyl-2-4-dinitrobenzene [cytoplasm] <-> Bicarbonate [extracellular space] + leukotriene D4(1-) [cytoplasm] + S-glutathionyl-2-4-dinitrobenzene [extracellular space] | several | - | - | -
Resistance-Nodulation-Cell Division (RND) TCDB:2.A.60.1.5 | Bicarbonate [cytoplasm] + S-glutathionyl-2-4-dinitrobenzene [cytoplasm] + bis(beta-glucosyluronate)bilirubin [extracellular space] <-> bis(beta-glucosyluronate)bilirubin [cytoplasm] + Bicarbonate [extracellular space] + S-glutathionyl-2-4-dinitrobenzene [extracellular space] | several | - | - | -
Resistance-Nodulation-Cell Division (RND) TCDB:2.A.60.1.5 | Bicarbonate [cytoplasm] + S-glutathionyl-2-4-dinitrobenzene [cytoplasm] + 3beta-hydroxyandrost-5-en-17-one 3-sulfate(1-) [extracellular space] <-> Bicarbonate [extracellular space] + S-glutathionyl-2-4-dinitrobenzene [extracellular space] + 3beta-hydroxyandrost-5-en-17-one 3-sulfate(1-) [cytoplasm] | several | - | - | -
Resistance-Nodulation-Cell Division (RND) TCDB:2.A.60.1.5 | estrone 3-sulfate(1-) [extracellular space] + Bicarbonate [cytoplasm] + S-glutathionyl-2-4-dinitrobenzene [cytoplasm] <-> Bicarbonate [extracellular space] + S-glutathionyl-2-4-dinitrobenzene [extracellular space] + estrone 3-sulfate(1-) [cytoplasm] | several | - | - | -
Resistance-Nodulation-Cell Division (RND) TCDB:2.A.60.1.5 | Bicarbonate [cytoplasm] + S-glutathionyl-2-4-dinitrobenzene [cytoplasm] + leukotriene C4(2-) [extracellular space] <-> Bicarbonate [extracellular space] + S-glutathionyl-2-4-dinitrobenzene [extracellular space] + leukotriene C4(2-) [cytoplasm] | several | - | - | -
Resistance-Nodulation-Cell Division (RND) TCDB:2.A.60.1.5 | Bicarbonate [cytoplasm] + S-glutathionyl-2-4-dinitrobenzene [cytoplasm] + prostaglandin-a2 [extracellular space] <-> Bicarbonate [extracellular space] + S-glutathionyl-2-4-dinitrobenzene [extracellular space] + prostaglandin-a2 [cytoplasm] | several | - | - | -
Resistance-Nodulation-Cell Division (RND) TCDB:2.A.60.1.5 | prostaglandin-b1 [extracellular space] + Bicarbonate [cytoplasm] + S-glutathionyl-2-4-dinitrobenzene [cytoplasm] <-> Bicarbonate [extracellular space] + S-glutathionyl-2-4-dinitrobenzene [extracellular space] + prostaglandin-b1 [cytoplasm] | several | - | - | -
Resistance-Nodulation-Cell Division (RND) TCDB:2.A.60.1.5 | Bicarbonate [cytoplasm] + prostaglandin-b2 [extracellular space] + S-glutathionyl-2-4-dinitrobenzene [cytoplasm] <-> Bicarbonate [extracellular space] + prostaglandin-b2 [cytoplasm] + S-glutathionyl-2-4-dinitrobenzene [extracellular space] | several | - | - | -
Resistance-Nodulation-Cell Division (RND) TCDB:2.A.60.1.5 | Bicarbonate [cytoplasm] + S-glutathionyl-2-4-dinitrobenzene [cytoplasm] + prostaglandin C1(1-) [extracellular space] <-> Bicarbonate [extracellular space] + S-glutathionyl-2-4-dinitrobenzene [extracellular space] + prostaglandin C1(1-) [cytoplasm] | several | - | - | -
Resistance-Nodulation-Cell Division (RND) TCDB:2.A.60.1.5 | Bicarbonate [cytoplasm] + S-glutathionyl-2-4-dinitrobenzene [cytoplasm] + prostaglandin-c2 [extracellular space] <-> Bicarbonate [extracellular space] + prostaglandin-c2 [cytoplasm] + S-glutathionyl-2-4-dinitrobenzene [extracellular space] | several | - | - | -
Resistance-Nodulation-Cell Division (RND) TCDB:2.A.60.1.5 | Bicarbonate [cytoplasm] + S-glutathionyl-2-4-dinitrobenzene [cytoplasm] + prostaglandin D2(1-) [extracellular space] <-> Bicarbonate [extracellular space] + S-glutathionyl-2-4-dinitrobenzene [extracellular space] + prostaglandin D2(1-) [cytoplasm] | several | - | - | -
Resistance-Nodulation-Cell Division (RND) TCDB:2.A.60.1.5 | prostaglandin-d1 [extracellular space] + Bicarbonate [cytoplasm] + S-glutathionyl-2-4-dinitrobenzene [cytoplasm] <-> Bicarbonate [extracellular space] + S-glutathionyl-2-4-dinitrobenzene [extracellular space] + prostaglandin-d1 [cytoplasm] | several | - | - | -
Resistance-Nodulation-Cell Division (RND) TCDB:2.A.60.1.5 | Bicarbonate [cytoplasm] + prostaglandin-d3 [extracellular space] + S-glutathionyl-2-4-dinitrobenzene [cytoplasm] <-> Bicarbonate [extracellular space] + S-glutathionyl-2-4-dinitrobenzene [extracellular space] + prostaglandin-d3 [cytoplasm] | several | - | - | -
Resistance-Nodulation-Cell Division (RND) TCDB:2.A.60.1.5 | Bicarbonate [cytoplasm] + leukotriene A4(1-) [extracellular space] + S-glutathionyl-2-4-dinitrobenzene [cytoplasm] <-> Bicarbonate [extracellular space] + S-glutathionyl-2-4-dinitrobenzene [extracellular space] + leukotriene A4(1-) [cytoplasm] | several | - | - | -
Resistance-Nodulation-Cell Division (RND) TCDB:2.A.60.1.5 | Bicarbonate [cytoplasm] + leukotriene B4(1-) [extracellular space] + S-glutathionyl-2-4-dinitrobenzene [cytoplasm] <-> Bicarbonate [extracellular space] + leukotriene B4(1-) [cytoplasm] + S-glutathionyl-2-4-dinitrobenzene [extracellular space] | several | - | - | -
Resistance-Nodulation-Cell Division (RND) TCDB:2.A.60.1.5 | leukotriene E4(1-) [extracellular space] + Bicarbonate [cytoplasm] + S-glutathionyl-2-4-dinitrobenzene [cytoplasm] <-> Bicarbonate [extracellular space] + leukotriene E4(1-) [cytoplasm] + S-glutathionyl-2-4-dinitrobenzene [extracellular space] | several | - | - | -
Resistance-Nodulation-Cell Division (RND) TCDB:2.A.60.1.5 | Bicarbonate [cytoplasm] + mono(glucosyluronic acid)bilirubin [extracellular space] + S-glutathionyl-2-4-dinitrobenzene [cytoplasm] <-> Bicarbonate [extracellular space] + S-glutathionyl-2-4-dinitrobenzene [extracellular space] + mono(glucosyluronic acid)bilirubin [cytoplasm] | several | - | - | -
Resistance-Nodulation-Cell Division (RND) TCDB:2.A.60.1.5 | Bicarbonate [cytoplasm] + S-glutathionyl-2-4-dinitrobenzene [cytoplasm] + leukotriene F4 [extracellular space] <-> Bicarbonate [extracellular space] + S-glutathionyl-2-4-dinitrobenzene [extracellular space] + leukotriene F4 [cytoplasm] | several | - | - | -
Resistance-Nodulation-Cell Division (RND) TCDB:2.A.60.1.5 | Bicarbonate [cytoplasm] + S-glutathionyl-2-4-dinitrobenzene [cytoplasm] + prostaglandin A1(1-) [extracellular space] <-> Bicarbonate [extracellular space] + S-glutathionyl-2-4-dinitrobenzene [extracellular space] + prostaglandin A1(1-) [cytoplasm] | several | - | - | -
Resistance-Nodulation-Cell Division (RND) TCDB:2.A.60.1.5 | Bicarbonate [cytoplasm] + prostaglandin-e3 [extracellular space] + S-glutathionyl-2-4-dinitrobenzene [cytoplasm] <-> Bicarbonate [extracellular space] + prostaglandin-e3 [cytoplasm] + S-glutathionyl-2-4-dinitrobenzene [extracellular space] | several | - | - | -
Resistance-Nodulation-Cell Division (RND) TCDB:2.A.60.1.5 | prostaglandin E1(1-) [extracellular space] + Bicarbonate [cytoplasm] + S-glutathionyl-2-4-dinitrobenzene [cytoplasm] <-> Bicarbonate [extracellular space] + S-glutathionyl-2-4-dinitrobenzene [extracellular space] + prostaglandin E1(1-) [cytoplasm] | several | - | - | -
Resistance-Nodulation-Cell Division (RND) TCDB:2.A.60.1.5 | Bicarbonate [cytoplasm] + prostaglandin-f1alpha [extracellular space] + S-glutathionyl-2-4-dinitrobenzene [cytoplasm] <-> prostaglandin-f1alpha [cytoplasm] + Bicarbonate [extracellular space] + S-glutathionyl-2-4-dinitrobenzene [extracellular space] | several | - | - | -
Resistance-Nodulation-Cell Division (RND) TCDB:2.A.60.1.5 | Bicarbonate [cytoplasm] + S-glutathionyl-2-4-dinitrobenzene [cytoplasm] + prostaglandin-f2beta [extracellular space] <-> Bicarbonate [extracellular space] + S-glutathionyl-2-4-dinitrobenzene [extracellular space] + prostaglandin-f2beta [cytoplasm] | several | - | - | -
Resistance-Nodulation-Cell Division (RND) TCDB:2.A.60.1.5 | Bicarbonate [cytoplasm] + S-glutathionyl-2-4-dinitrobenzene [cytoplasm] + prostaglandin F2alpha(1-) [extracellular space] <-> Bicarbonate [extracellular space] + S-glutathionyl-2-4-dinitrobenzene [extracellular space] + prostaglandin F2alpha(1-) [cytoplasm] | several | - | - | -
Resistance-Nodulation-Cell Division (RND) TCDB:2.A.60.1.14 | Bicarbonate [extracellular space] + S-glutathionyl-2-4-dinitrobenzene [extracellular space] + Norepinephrine [cytoplasm] <-> Bicarbonate [cytoplasm] + S-glutathionyl-2-4-dinitrobenzene [cytoplasm] + Norepinephrine [extracellular space] | several | - | - | -
Resistance-Nodulation-Cell Division (RND) TCDB:2.A.60.1.14 | Bicarbonate [extracellular space] + S-glutathionyl-2-4-dinitrobenzene [extracellular space] + histamium [cytoplasm] <-> Bicarbonate [cytoplasm] + histamium [extracellular space] + S-glutathionyl-2-4-dinitrobenzene [cytoplasm] | several | - | - | -
Resistance-Nodulation-Cell Division (RND) TCDB:2.A.60.1.14 | Bicarbonate [extracellular space] + S-glutathionyl-2-4-dinitrobenzene [extracellular space] + serotonin(1+) [cytoplasm] <-> serotonin(1+) [extracellular space] + Bicarbonate [cytoplasm] + S-glutathionyl-2-4-dinitrobenzene [cytoplasm] | several | - | - | -
Resistance-Nodulation-Cell Division (RND) TCDB:2.A.60.1.14 | Bicarbonate [extracellular space] + dopaminium(1+) [cytoplasm] + S-glutathionyl-2-4-dinitrobenzene [extracellular space] <-> Bicarbonate [cytoplasm] + dopaminium(1+) [extracellular space] + S-glutathionyl-2-4-dinitrobenzene [cytoplasm] | several | - | - | -
Resistance-Nodulation-Cell Division (RND) TCDB:2.A.60.1.14 | Bicarbonate [extracellular space] + acetylcholine [cytoplasm] + S-glutathionyl-2-4-dinitrobenzene [extracellular space] <-> Bicarbonate [cytoplasm] + acetylcholine [extracellular space] + S-glutathionyl-2-4-dinitrobenzene [cytoplasm] | several | - | - | -
Resistance-Nodulation-Cell Division (RND) TCDB:2.A.60.1.14 | Reduced glutathione [cytoplasm] + Bicarbonate [cytoplasm] + acetylcholine [extracellular space] <-> Bicarbonate [extracellular space] + acetylcholine [cytoplasm] + glutathionate(1-) [extracellular space] | several | - | - | -
Major Facilitator(MFS) TCDB:2.A.1.19.1 | acetylcholine [extracellular space] <-> acetylcholine [cytoplasm] | several | - | - | -
Resistance-Nodulation-Cell Division (RND) TCDB:2.A.60.1.14 | Bicarbonate [extracellular space] + glutathionyl-leuc4 [extracellular space] + acetylcholine [cytoplasm] <-> Bicarbonate [cytoplasm] + acetylcholine [extracellular space] + glutathionyl-leuc4 [cytoplasm] | several | - | - | -
Resistance-Nodulation-Cell Division (RND) TCDB:2.A.60.1.5 | Bicarbonate [cytoplasm] + leukotriene D4(1-) [extracellular space] + glutathionyl-leuc4 [cytoplasm] <-> Bicarbonate [extracellular space] + leukotriene D4(1-) [cytoplasm] + glutathionyl-leuc4 [extracellular space] | several | - | - | -
Resistance-Nodulation-Cell Division (RND) TCDB:2.A.60.1.5 | Bicarbonate [cytoplasm] + glutathionyl-leuc4 [cytoplasm] + bis(beta-glucosyluronate)bilirubin [extracellular space] <-> bis(beta-glucosyluronate)bilirubin [cytoplasm] + Bicarbonate [extracellular space] + glutathionyl-leuc4 [extracellular space] | several | - | - | -
Resistance-Nodulation-Cell Division (RND) TCDB:2.A.60.1.5 | Bicarbonate [cytoplasm] + 3beta-hydroxyandrost-5-en-17-one 3-sulfate(1-) [extracellular space] + glutathionyl-leuc4 [cytoplasm] <-> Bicarbonate [extracellular space] + glutathionyl-leuc4 [extracellular space] + 3beta-hydroxyandrost-5-en-17-one 3-sulfate(1-) [cytoplasm] | several | - | - | -
Resistance-Nodulation-Cell Division (RND) TCDB:2.A.60.1.5 | estrone 3-sulfate(1-) [extracellular space] + Bicarbonate [cytoplasm] + glutathionyl-leuc4 [cytoplasm] <-> Bicarbonate [extracellular space] + glutathionyl-leuc4 [extracellular space] + estrone 3-sulfate(1-) [cytoplasm] | several | - | - | -
Resistance-Nodulation-Cell Division (RND) TCDB:2.A.60.1.5 | Bicarbonate [cytoplasm] + leukotriene C4(2-) [extracellular space] + glutathionyl-leuc4 [cytoplasm] <-> Bicarbonate [extracellular space] + glutathionyl-leuc4 [extracellular space] + leukotriene C4(2-) [cytoplasm] | several | - | - | -
Resistance-Nodulation-Cell Division (RND) TCDB:2.A.60.1.5 | prostaglandin-b1 [extracellular space] + Bicarbonate [cytoplasm] + glutathionyl-leuc4 [cytoplasm] <-> Bicarbonate [extracellular space] + glutathionyl-leuc4 [extracellular space] + prostaglandin-b1 [cytoplasm] | several | - | - | -
Resistance-Nodulation-Cell Division (RND) TCDB:2.A.60.1.5 | Bicarbonate [cytoplasm] + prostaglandin-b2 [extracellular space] + glutathionyl-leuc4 [cytoplasm] <-> Bicarbonate [extracellular space] + prostaglandin-b2 [cytoplasm] + glutathionyl-leuc4 [extracellular space] | several | - | - | -
Resistance-Nodulation-Cell Division (RND) TCDB:2.A.60.1.5 | Bicarbonate [cytoplasm] + prostaglandin C1(1-) [extracellular space] + glutathionyl-leuc4 [cytoplasm] <-> Bicarbonate [extracellular space] + glutathionyl-leuc4 [extracellular space] + prostaglandin C1(1-) [cytoplasm] | several | - | - | -
Resistance-Nodulation-Cell Division (RND) TCDB:2.A.60.1.5 | prostaglandin-d1 [extracellular space] + Bicarbonate [cytoplasm] + glutathionyl-leuc4 [cytoplasm] <-> Bicarbonate [extracellular space] + glutathionyl-leuc4 [extracellular space] + prostaglandin-d1 [cytoplasm] | several | - | - | -
Resistance-Nodulation-Cell Division (RND) TCDB:2.A.60.1.5 | Bicarbonate [cytoplasm] + glutathionyl-leuc4 [cytoplasm] + prostaglandin-c2 [extracellular space] <-> Bicarbonate [extracellular space] + prostaglandin-c2 [cytoplasm] + glutathionyl-leuc4 [extracellular space] | several | - | - | -
Resistance-Nodulation-Cell Division (RND) TCDB:2.A.60.1.5 | Bicarbonate [cytoplasm] + prostaglandin D2(1-) [extracellular space] + glutathionyl-leuc4 [cytoplasm] <-> Bicarbonate [extracellular space] + glutathionyl-leuc4 [extracellular space] + prostaglandin D2(1-) [cytoplasm] | several | - | - | -
Resistance-Nodulation-Cell Division (RND) TCDB:2.A.60.1.5 | Bicarbonate [cytoplasm] + prostaglandin-d3 [extracellular space] + glutathionyl-leuc4 [cytoplasm] <-> Bicarbonate [extracellular space] + glutathionyl-leuc4 [extracellular space] + prostaglandin-d3 [cytoplasm] | several | - | - | -
Resistance-Nodulation-Cell Division (RND) TCDB:2.A.60.1.5 | Bicarbonate [cytoplasm] + leukotriene B4(1-) [extracellular space] + glutathionyl-leuc4 [cytoplasm] <-> Bicarbonate [extracellular space] + leukotriene B4(1-) [cytoplasm] + glutathionyl-leuc4 [extracellular space] | several | - | - | -
Resistance-Nodulation-Cell Division (RND) TCDB:2.A.60.1.5 | Bicarbonate [cytoplasm] + leukotriene A4(1-) [extracellular space] + glutathionyl-leuc4 [cytoplasm] <-> Bicarbonate [extracellular space] + glutathionyl-leuc4 [extracellular space] + leukotriene A4(1-) [cytoplasm] | several | - | - | -
Resistance-Nodulation-Cell Division (RND) TCDB:2.A.60.1.5 | Bicarbonate [cytoplasm] + glutathionyl-leuc4 [cytoplasm] + prostaglandin A1(1-) [extracellular space] <-> Bicarbonate [extracellular space] + glutathionyl-leuc4 [extracellular space] + prostaglandin A1(1-) [cytoplasm] | several | - | - | -
Resistance-Nodulation-Cell Division (RND) TCDB:2.A.60.1.5 | Bicarbonate [cytoplasm] + mono(glucosyluronic acid)bilirubin [extracellular space] + glutathionyl-leuc4 [cytoplasm] <-> Bicarbonate [extracellular space] + glutathionyl-leuc4 [extracellular space] + mono(glucosyluronic acid)bilirubin [cytoplasm] | several | - | - | -
Resistance-Nodulation-Cell Division (RND) TCDB:2.A.60.1.5 | Bicarbonate [cytoplasm] + leukotriene F4 [extracellular space] + glutathionyl-leuc4 [cytoplasm] <-> Bicarbonate [extracellular space] + glutathionyl-leuc4 [extracellular space] + leukotriene F4 [cytoplasm] | several | - | - | -
Resistance-Nodulation-Cell Division (RND) TCDB:2.A.60.1.5 | Bicarbonate [cytoplasm] + glutathionyl-leuc4 [cytoplasm] + prostaglandin-a2 [extracellular space] <-> Bicarbonate [extracellular space] + glutathionyl-leuc4 [extracellular space] + prostaglandin-a2 [cytoplasm] | several | - | - | -
Resistance-Nodulation-Cell Division (RND) TCDB:2.A.60.1.5 | Bicarbonate [cytoplasm] + prostaglandin-e3 [extracellular space] + glutathionyl-leuc4 [cytoplasm] <-> Bicarbonate [extracellular space] + prostaglandin-e3 [cytoplasm] + glutathionyl-leuc4 [extracellular space] | several | - | - | -
Resistance-Nodulation-Cell Division (RND) TCDB:2.A.60.1.5 | prostaglandin E1(1-) [extracellular space] + Bicarbonate [cytoplasm] + glutathionyl-leuc4 [cytoplasm] <-> Bicarbonate [extracellular space] + glutathionyl-leuc4 [extracellular space] + prostaglandin E1(1-) [cytoplasm] | several | - | - | -
Resistance-Nodulation-Cell Division (RND) TCDB:2.A.60.1.5 | Bicarbonate [cytoplasm] + prostaglandin-f1alpha [extracellular space] + glutathionyl-leuc4 [cytoplasm] <-> prostaglandin-f1alpha [cytoplasm] + Bicarbonate [extracellular space] + glutathionyl-leuc4 [extracellular space] | several | - | - | -
Resistance-Nodulation-Cell Division (RND) TCDB:2.A.60.1.5 | Bicarbonate [cytoplasm] + glutathionyl-leuc4 [cytoplasm] + prostaglandin F2alpha(1-) [extracellular space] <-> Bicarbonate [extracellular space] + glutathionyl-leuc4 [extracellular space] + prostaglandin F2alpha(1-) [cytoplasm] | several | - | - | -
Resistance-Nodulation-Cell Division (RND) TCDB:2.A.60.1.5 | prostaglandin-g2 [extracellular space] + Bicarbonate [cytoplasm] + glutathionyl-leuc4 [cytoplasm] <-> Bicarbonate [extracellular space] + prostaglandin-g2 [cytoplasm] + glutathionyl-leuc4 [extracellular space] | several | - | - | -
Resistance-Nodulation-Cell Division (RND) TCDB:2.A.60.1.5 | Bicarbonate [cytoplasm] + glutathionyl-leuc4 [cytoplasm] + prostaglandin-f2beta [extracellular space] <-> Bicarbonate [extracellular space] + glutathionyl-leuc4 [extracellular space] + prostaglandin-f2beta [cytoplasm] | several | - | - | -

Subsystem: Transport, extracellular